SRR9222112.asm1 (Gibbons-Lab/2021_microbiome_course_data), a genome-scale metabolic model of an organism or community that the file does not name: subsystems with one or two reactions
The model file names no subsystems; reactions are grouped by the subsystem or pathway that their identifiers have in BiGG, VMH, KEGG or MetaCyc, so a group may be only a fragment of its pathway.

1 2 Propanediol Catabolism
- (R)-Propane-1,2-diol => H2O + Propanal in the cytosol. R Propane 1 2 diol dehydratase, no gene assigned.

Alternate Carbon
- H+ + L-Lactaldehyde + NADPH <=> 1,3-Propanediol + NADP+ in the cytosol. 1,3-propanediol dehydrogenase, encoded by k79_75_81.

Aromatic Acid Breakdown
- 4-Hydroxyphenylacetaldehyde + H2O + NAD+ <=> 4-Hydroxyphenylacetate + 2 H+ + NADH in the cytosol. Aldehyde dehydrogenase  4 hydroxyphenylacetaldehyde  NAD (EC 1.2.1.53), encoded by k79_32_101.

Cofactor and Prosthetic Group Biosynthesis, Thiamine Metabolism
- 4-Hydroxy-benzyl alcohol + NAD+ <=> 4-Hydroxybenzaldehyde + H+ + NADH in the cytosol. 4 hydroxy benzyl alcohol dehydrogenase, no gene assigned.

Aminosugars metabolism
- N-Acetyl-D-glucosamine 6-phosphate <=> N-Acetyl-D-glucosamine 1-phosphate in the cytosol. Phosphoacetylglucosamine mutase (EC 5.4.2.3), encoded by k79_127_66.

Fatty Acid Degradation
- NAD+ + Octanoyl-CoA (n-C8:0CoA) <=> H+ + NADH + Trans-Oct-2-enoyl-CoA in the cytosol. Acyl-CoA dehydrogenase (octanoyl-CoA) (EC 1.3.99.3), no gene assigned.
- ATP + CoA + Tetradecanoate (n-C14:0) => AMP + Diphosphate + Tetradecanoyl-CoA (n-C14:0CoA) in the cytosol. Fatty acid  CoA ligase  tetradecanoate, encoded by k79_84_63.

Riboflavin metabolism
- FMN C17H19N4O9P + H2O => Phosphate + Riboflavin C17H20N4O6 in the cytosol. Acid phosphatase (FMN) (EC 3.1.3.102, 3.1.3.2), encoded by k79_106_18 or k79_152_48 or k79_30_127.
- 2 5 Diamino 6 hydroxy 4 5 phosphoribosylamino pyrimidine + H2O + H+ => 5-Amino-6-(5'-phosphoribosylamino)uracil + Ammonium in the cytosol. Diaminohydroxyphosphoribosylaminopyrimidine deaminase, encoded by k79_29_8.

Vitamins & Cofactor Biosynthesis
- Adenosyl cobinamide + H2O <=> Adenosyl-cobyric acid + 1-Aminopropan-2-ol in the cytosol. MNXR85327 (EC 3.5.1.90), no gene assigned.

aminophosphonate metabolism
- 2-Aminoethylphosphonate + Pyruvate => Phosphonoacetaldehyde + L-Alanine + H+ in the cytosol. 2 aminoethylphosphonate pyruvate transaminase (EC 2.6.1.37), no gene assigned.

Coenzymes and prosthetic groups
- 5-amino-1-(5-phospho-D-ribosyl)imidazole + H2O => 4-Amino-5-hydroxymethyl-2-methylpyrimidine + Glycolaldehyde + 0.5 O2 + Phosphate in the cytosol. 4 amino 5 hydroxymethyl 2 methylpyrimidine synthetase, encoded by k79_109_81.

IMP Biosynthesis
- 5-amino-1-(5-phospho-D-ribosyl)imidazole + CO2 <=> 5-amino-1-(5-phospho-D-ribosyl)imidazole-4-carboxylate + H+ in the cytosol. Phosphoribosylaminoimidazole carboxylase (EC 4.1.1.21), encoded by k79_43_76 or k79_43_77 or (k79_43_76 and k79_43_77).

Stickland Reaction
- (S)-3-Methyl-2-oxopentanoate + L-Glutamate <=> 2-Oxoglutarate + L-Isoleucine in the cytosol. Branched-chain-amino-acid transaminase, encoded by k79_17_51.
- 2-Oxoglutarate + D-Alanine <=> D-Glutamate + Pyruvate in the cytosol. D-alanine transaminase (EC 2.6.1.21), encoded by k79_124_4.

Glycerolipid metabolism
- D-Glyceraldehyde + H+ + NADPH <=> Glycerol + NADP+ in the cytosol. Alcohol dehydrogenase  glycerol  NADP (EC 1.1.1.2, 1.1.1.21, 1.1.1.372, 1.1.1.72), encoded by k79_152_72 or k79_36_6 or k79_61_78 or k79_76_10.
- D-Glyceraldehyde + H2O + NAD+ => (R)-Glycerate + 2 H+ + NADH in the cytosol. D-Glyceraldehyde dehydrogenase (EC 1.2.1.3), encoded by k79_32_101.

Tryptophan metabolism
- H2O + Indole 3 acetaldehyde + NAD+ => 2 H+ + Indole 3 acetate + NADH in the cytosol. Aldehyde dehydrogenase (indole-3-acetaldehyde, NAD) (EC 1.2.1.3), encoded by k79_32_101.
- 2-Oxoglutarate + L-Tryptophan <=> L-Glutamate + Indolepyruvate in the cytosol. Tryptophan transaminase (EC 2.6.1.27), encoded by k79_134_121 or k79_30_124 or k79_46_20.

Lysine degradation
- H2O + (S)-Methylmalonate semialdehyde + NAD+ <=> 2 H+ + Methylmalonate + NADH in the cytosol. ALDH_1, no gene assigned.

Cofactor and Prosthetic Group Biosynthesis, Pantothenate and CoA Biosynthesis
- ATP + H+ + Pantetheine 4'-phosphate => Dephospho-CoA + Diphosphate in the cytosol. ATP:pantetheine-4'-phosphate adenylyltransferase (EC 2.7.7.3), encoded by k79_32_87.

Pentose and glucuronate interconversions
- L-Arabinose + H+ + NADPH => L Arabinitol + NADP+ in the cytosol. Arabinose reductase (EC 1.1.1.2, 1.1.1.21), encoded by k79_36_9 or k79_76_10.

Urea cycle/amino group metabolism
- L-Arginine + H2O => Ornithine + Urea in the cytosol. Arginase (EC 3.5.3.1), encoded by k79_104_9.

Phenylalanine, tyrosine and tryptophan biosynthesis
- L-Arogenate => CO2 + H2O + L-Phenylalanine in the cytosol. L-Arogenate hydro-lyase (EC 4.2.1.51, 4.2.1.91), encoded by k79_61_90.
- NADP+ + Quinate <=> 3-Dehydroquinate + H+ + NADPH in the cytosol. Quinate dehydrogenase  NADP, encoded by k79_24_56.

Cell Envelope Biosynthesis, Cellulose Metabolism
- Cellobiose + H2O => 2 D-Glucose in the periplasm. Beta glucosidase  periplasmic, encoded by k79_122_42.

Alternate Carbon and Nitrogen source, Nucleotide Metabolism
- 3-Ureidoisobutyrate + H2O + 2 H+ => L-3-Amino-isobutanoate + CO2 + Ammonium in the cytosol. Beta ureidopropionase, no gene assigned.

ROS Detoxification
- 2 Hydrogen peroxide => 2 H2O + O2 in the cytosol. Catalase (EC 1.11.1.21, 1.11.1.6), encoded by k79_111_3.
- 2 H+ + 2 Superoxide anion => Hydrogen peroxide + O2 in the cytosol. Superoxide dismutase (EC 1.15.1.1), encoded by k79_141_58.

Other function
- Choline + FAD => Betaine aldehyde + FADH2 in the cytosol. Choline dehydrogenase  FAD dependent (EC 1.1.99.1), encoded by k79_152_72.

Carbon metabolism
- Carbon monoxide + 2 Oxidized ferredoxin + H2O <=> CO2 + 2 Reduced ferredoxin + 2 H+ in the cytosol. MNXR26399, no gene assigned.

One carbon pool by folate
- 7,8-Dihydrofolate + H+ + NADH => NAD+ + 5,6,7,8-Tetrahydrofolate in the cytosol. Dihydrofolate reductase (NAD+) (EC 1.5.1.3), encoded by k79_142_107 or k79_142_108.
- N1-(5-Phospho-D-ribosyl)glycinamide + H2O + 5,10-Methenyltetrahydrofolate => N2-Formyl-N1-(5-phospho-D-ribosyl)glycinamide + 2 H+ + 5,6,7,8-Tetrahydrofolate in the cytosol. FGFT_1, encoded by k79_43_82.

Pyrimidine Biosynthesis
- NADH + Orotate + H+ => (S)-Dihydroorotate + NAD+ in the cytosol. Dihydoorotic acid dehydrogenase (EC 1.3.1.14), encoded by k79_44_61.

Methionine Salvage
- 2,3-diketo-5-methylthio-1-phosphopentane + H2O => 1,2-Dihydroxy-5-(methylthio)pent-1-en-3-one + Phosphate in the cytosol. Enolase-phosphatase E1 (EC 3.1.3.77), no gene assigned.

Methane metabolism
- Formate + NAD+ => CO2 + NADH in the cytosol. Formate dehydrogenase (EC 1.2.1.2), encoded by k79_142_61 or k79_51_10 or k79_75_86 or k79_83_3.

Phosphate and sulfur
- Flavin mononucleotide reduced C17H21N4O9P + Hexanesulfonate + O2 => FMN C17H19N4O9P + H2O + H+ + Hexanal + Sulfite in the cytosol. FMN dependent monooxygenase  hexanesulfonate, no gene assigned.
- Flavin mononucleotide reduced C17H21N4O9P + O2 + Taurine => Aminoacetaldehyde C2H5NO + FMN C17H19N4O9P + H2O + H+ + Sulfite in the cytosol. FMN dependent monooxygenase  taurine, no gene assigned.

Cholesterol metabolism
- Farnesyl diphosphate + Isopentenyl diphosphate => Geranylgeranyl diphosphate + Diphosphate in the cytosol. Farnesyltranstransferase (EC 2.5.1.29), encoded by k79_109_78 or k79_134_47 or k79_32_51 or k79_43_51.

Glucan Metabolism
- Beta-1,3/1,4-glucan (Barley, n=4, Glc beta1->3,4 Glc) + 3 H2O => 4 D-Glucose in the cytosol. Glucan hydrolysis by beta-1,4- and beta-1,3 glucosidase, encoded by k79_122_42.
- Beta-1,3/1,4-glucan (Barley, n=6, Glc beta1->3,4 Glc) + 5 H2O => 6 D-Glucose in the cytosol. Glucan hydrolysis by beta-1,4- and beta-1,3 glucosidase, encoded by k79_122_42.

Glyoxylate Metabolism
- ATP + (R)-Glycerate => 3-Phospho-D-glycerate + ADP + H+ in the cytosol. Glycerate kinase (EC 2.7.1.31), encoded by k79_141_94.
- Glyoxylate + H+ + NADH => Glycolate + NAD+ in the cytosol. Glycolate dehydrogenase (NAD) (EC 1.1.1.26, 1.1.1.29, 1.1.1.79), encoded by k79_109_70.

Glutathione metabolism
- 2 Reduced glutathione + Hydrogen peroxide => Oxidized glutathione + 2 H2O in the extracellular space. Glutathione peroxidase (EC 1.11.1.9), encoded by k79_54_31.
- 2 Reduced glutathione + Hydrogen peroxide => Oxidized glutathione + 2 H2O in the cytosol. Glutathione peridoxase (EC 1.11.1.9), encoded by k79_54_31 or k79_84_63 or k79_99_25.

Hydrogen production
- H+ + NADPH <=> Hydrogen + NADP+ in the cytosol. Bidirectional [NiFe] Hydrogenase (EC 1.12.1.3, 1.12.1.5), encoded by k79_51_10 and k79_51_11 and k79_51_2.

Lipids
- 3-Hydroxy-2-methylpropanoate + NAD+ => H+ + S Methylmalonate semialdehyde + NADH in the cytosol. 3 hydroxyacyl CoA dehydrogenase, no gene assigned.
- Acetyl-CoA + 17 H+ + 6 Malonyl CoA + 12 NADPH => 6 CO2 + 7 CoA + 5 H2O + 12 NADP+ + Tetradecanoate (n-C14:0) in the cytosol. B-ketoacyl synthetase (n-C14:0) (EC 2.3.1.41), encoded by (k79_122_120 and k79_122_122 and k79_122_123 and k79_122_124) or (k79_122_120 and k79_122_122 and k79_122_123 and k79_122_124 and k79_122_125).

Nitrite metabolism
- 2 H+ + Hydroxylamine + NADH <=> H2O + NAD+ + Ammonium in the cytosol. Hydroxylamine reductase (EC 1.7.1.10, 1.7.99.1), encoded by k79_32_31.
- Nitrate + Reduced thioredoxin => H2O + Nitrite + Oxidized thioredoxin in the cytosol. NTRARz, encoded by k79_84_63.

Teichoic acid biosynthesis
- All trans Hexaprenyl diphosphate + Isopentenyl diphosphate => All-trans-Heptaprenyl diphosphate + Diphosphate in the cytosol. Trans-hexaprenyltranstransferase (EC 2.5.1.-), encoded by k79_109_78 or k79_43_51.

Sulfite metabolism
- Mercaptopyruvate + Sulfite => Pyruvate + Thiosulfate in the cytosol. 3-Mercaptopyruvate:Cyanide Sulfurtransferase, no gene assigned.

Citrate cycle (TCA cycle)
- Isocitrate + NAD+ <=> 2-Oxoglutarate + CO2 + NADH in the cytosol. Isocitrate dehydrogenase (NAD) (EC 1.1.1.286, 1.1.1.41), encoded by k79_134_141.

Fatty acid elongation
- Acetyl-CoA + 20 H+ + 7 Malonyl CoA + 14 NADPH => 7 CO2 + 8 CoA + 6 H2O + Hexadecanoate (n-C16:0) + 14 NADP+ in the cytosol. B-ketoacyl synthetase (palmitate, n-C16:0) (EC 2.3.1.41, 2.3.1.85), encoded by (k79_122_120 and k79_122_124) or (k79_122_122 and k79_122_123 and k79_122_124) or (k79_122_120 and k79_122_122 and k79_122_123 and k79_122_124 and k79_122_125).

Laminarine Metabolism
- H2O + Laminaribiose => 2 D-Glucose in the cytosol. Laminaribiase, encoded by k79_122_42.

Photosynthesis
- H+ + NADPH + 0.5 O2 => H2O + NADP+ in the cytosol. Mehler reaction (EC 1.6.3.2), encoded by k79_142_59.

Propanoate metabolism
- CoA + (S)-Methylmalonate semialdehyde + NAD+ => CO2 + NADH + Propanoyl-CoA in the cytosol. (S)-Methylmalonate semialdehyde:NAD+ oxidoreductase (CoA-propanoylating) (EC 1.2.1.27), no gene assigned.

Nicotinate and nicotinamide metabolism
- H+ + Nicotinate + 5-Phospho-alpha-D-ribose 1-diphosphate <=> Nicotinate D-ribonucleotide + Diphosphate in the cytosol. NAPRTase (rev) (EC 2.4.2.11), encoded by k79_24_9.
- L-Aspartate + NAD+ => 2 H+ + Iminoaspartate + NADH in the cytosol. L-aspartate oxidase (EC 1.4.1.21), no gene assigned.

Channel-type facilitator
- Nitrite [cytosol] <=> Nitrite [extracellular space]. Nitrite transport, extracellular, encoded by k79_44_49 or k79_97_6.
- Zinc [extracellular space] => Zinc [cytosol]. Cation Diffusion Facilitator (Cdf) Tcdb:2.A.4.2.3, encoded by k79_122_44 or k79_30_5 or k79_32_102 or k79_75_80.

beta-Alanine metabolism
- L-Carnosine + H2O => Beta-Alanine + L-Histidine in the cytosol. Nalpha-(beta-alanyl)-L-histidine hydrolase IR, encoded by k79_24_12.

Respiratory chain
- 3 H+ [cytosol] + Menaquinone 6 [cytosol] + NADPH [cytosol] => 2 H+ [extracellular space] + Menaquinol 6 [cytosol] + NADP+ [cytosol]. NDH 1, encoded by k79_51_11.

Other
- H+ + Ammonia <=> Ammonium in the cytosol. Ammomnium proton dissociation, spontaneous (no gene).

Biomass and maintenance functions
- ATP + H2O => ADP + H+ + Phosphate in the cytosol. Nucleoside-triphosphatase (ATP) (EC 3.6.1.15, 3.6.1.3, 3.6.1.5, 3.6.1.8, 3.6.3.1, 3.6.3.10, 3.6.3.11, 3.6.3.12, 3.6.3.14, 3.6.3.15, 3.6.3.16, 3.6.3.17, 3.6.3.18, 3.6.3.19, 3.6.3.2, 3.6.3.20, 3.6.3.21, 3.6.3.22, 3.6.3.23, 3.6.3.24, 3.6.3.25, 3.6.3.26, 3.6.3.27, 3.6.3.28, 3.6.3.29, 3.6.3.3, 3.6.3.30, 3.6.3.31, 3.6.3.32, 3.6.3.33, 3.6.3.34, 3.6.3.35, 3.6.3.36, 3.6.3.37, 3.6.3.38, 3.6.3.39, 3.6.3.4, 3.6.3.40, 3.6.3.41, 3.6.3.42, 3.6.3.43, 3.6.3.44, 3.6.3.46, 3.6.3.47, 3.6.3.48, 3.6.3.49, 3.6.3.5, 3.6.3.50, 3.6.3.51, 3.6.3.52, 3.6.3.53, 3.6.3.54, 3.6.3.6, 3.6.3.7, 3.6.3.8, 3.6.3.9, 3.6.4.1, 3.6.4.10, 3.6.4.11, 3.6.4.12, 3.6.4.13, 3.6.4.2, 3.6.4.3, 3.6.4.4, 3.6.4.5, 3.6.4.6, 3.6.4.7, 3.6.4.8, 3.6.4.9), encoded by k79_142_50 or k79_153_6.
- ATP + H2O => ADP + H+ + Phosphate in the cytosol. ATP maintenance requirement (EC 3.6.1.15, 3.6.1.3, 3.6.1.5), no gene assigned.

Ubiquinone and other terpenoid-quinone biosynthesis
- All-trans-Heptaprenyl diphosphate + Isopentenyl diphosphate => All-trans-Octaprenyl diphosphate + Diphosphate in the cytosol. R05611, encoded by k79_109_78 or k79_43_51.

ORN transport
- ATP [cytosol] + H2O [cytosol] + Ornithine [extracellular space] => ADP [cytosol] + H+ [cytosol] + Ornithine [cytosol] + Phosphate [cytosol]. Ornithine transport via ABC system (EC 3.6.3.21), encoded by k79_150_17.

Vitamin B6 metabolism
- 2-Oxoglutarate + Pyridoxamine 5'-phosphate => D-Glutamate + Pyridoxal 5'-phosphate in the cytosol. P52O, no gene assigned.
- H+ + NADPH + Pyridoxal => NADP+ + Pyridoxine in the cytosol. Pyridoxine:NADP+ 4-oxidoreductase (EC 1.1.1.65), encoded by k79_36_6.

Porphyrin and chlorophyll metabolism
- Dihydrosirohydrochlorin + NADP+ => H+ + NADPH + Sirohydrochlorin in the cytosol. PC2DHG, encoded by k79_54_5.

Phenylalanine metabolism
- H+ + L-Phenylalanine => CO2 + Phenethylamine in the cytosol. L-Phenylalanine carboxy-lyase (EC 4.1.1.28, 4.1.1.53), encoded by k79_104_12.
- H2O + O2 + Phenethylamine => Hydrogen peroxide + Ammonium + Phenylacetaldehyde in the cytosol. Phenethylamine oxidase (EC 1.4.3.21, 1.4.3.22, 1.4.3.4, 1.4.3.6), no gene assigned.

Aromatic Compounds Degradation, Phenylacetyl CoA Catabolom
- Phenylethyl alcohol + Pyrroloquinoline-quinone + H+ => Phenylacetaldehyde + Reduced pyrroloquinoline-quinone in the periplasm. PhenylethylalcoholPQQ oxidoreductase, no gene assigned.

Aromatic Compounds Degradation, Homogentisate pathway
- O2 + L-Phenylalanine + Tetrahydromonapterin => Dihydromonapterin + H2O + L-Tyrosine in the cytosol. L Phenylalanine tetrahydrobiopterinoxygen oxidoreductase  Tetrahydromonapterin, no gene assigned.

Phosphonate and phosphate metabolism
- Phosphonoacetaldehyde + H2O + H+ + NAD+ => NADH + Phosphonoacetate in the cytosol. PHHL2, encoded by k79_32_101.
- H2O + Phosphonoacetate <=> Acetate + 3 H+ + Phosphate in the cytosol. PHHL, encoded by k79_119_42.

Inorganic polyphosphates metabolism
- 47 GDP + Polyphosphate 50 => 47 GTP + Inorganic triphosphate in the cytosol. Polyphosphate utilization  GDP dependent, encoded by k79_152_34.
- 47 ATP + Inorganic triphosphate <=> 47 ADP + Polyphosphate 50 in the cytosol. Polyphosphate kinase  PolyP synthesis, encoded by k79_152_34.

CoA Biosynthesis
- D-4'-Phosphopantothenate + ATP + L-Cysteine => N-((R)-4-Phosphopantothenoyl)-L-cysteine + AMP + H+ + Diphosphate in the cytosol. 4'-Phosphopantothenate:L-cysteine ligase (EC 6.3.2.5), encoded by k79_46_10.

Translation
- Alpha-D-Ribose 5-phosphate + Uracil => H2O + Pseudouridine 5 phosphate in the cytosol. Pseudouridylate synthase, encoded by k79_141_11 or k79_153_16.

Raffinose Metabolism
- H2O + Raffinose => D-Fructose + Melibiose in the cytosol. Raffinose hydrolyzing enzyme (EC 3.2.1.26), encoded by k79_124_3 or k79_125_24 or k79_67_4.

Alternate Carbon source
- H2O + Raffinose => D-Fructose + Melibiose in the periplasm. Raffinose hydrolase (EC 3.2.1.26), encoded by k79_67_4.

Glycogen and sucrose metabolism
- H2O + Sucrose 6-phosphate => Phosphate + Sucrose in the cytosol. Sucrose-phosphate phosphatase (EC 3.1.3.24), encoded by k79_43_50.

FUM transport
- Fumarate [extracellular space] + Succinate [cytosol] <=> Fumarate [cytosol] + Succinate [extracellular space]. Succinate:fumarate antiporter, no gene assigned.

Thiamin Biosynthesis
- L-Cysteine + 1-deoxy-D-xylulose + L-Tyrosine => 4-Hydroxy-benzyl alcohol + 4-Methyl-5-(2-hydroxyethyl)-thiazole + CO2 + H2O + 2 H+ + Ammonium + Pyruvate in the cytosol. THZSN, encoded by k79_142_120.

Aminosugar metabolism
- H2O + UDP-N-acetyl-D-glucosamine <=> N-Acetyl-D-mannosamine + H+ + UDP in the cytosol. UDP-N-acetyl-D-glucosamine 2-epimerase (Hydrolysis) (EC 3.2.1.183, 5.1.3.14, 5.1.3.7), encoded by k79_109_23 or k79_99_6.
- UDP-N-acetyl-D-glucosamine <=> UDP-N-acetyl-D-galactosamine in the cytosol. UDP-N-acetylglucosamine 4-epimerase (EC 5.1.3.2, 5.1.3.7), encoded by k79_17_45 or k79_77_12 or k79_99_6.

Amino sugar and nucleotide sugar metabolism
- H+ + NADH + UDP-N-acetyl-3-O-(1-carboxyvinyl)-D-glucosamine => NAD+ + UDP-N-acetylmuramate in the cytosol. UAGHD, encoded by k79_32_4.

Peptidoglycan Metabolism
- Undecaprenyl-diphospho-N-acetylmuramoyl-L-alanyl-gamma-D-glutamyl-L-lysyl-D-alanyl-D-alanine + UDP-N-acetyl-D-glucosamine => H+ + Undecaprenyl-diphospho-N-acetylmuramoyl-(N-acetylglucosamine)-L-alanyl-gamma-D-glutamyl-L-lysyl-D-alanyl-D-alanine + UDP in the cytosol. UDP-N-acetylglucosamine-N-acetylmuramyl-(pentapeptide)pyrophosphoryl-undecaprenol N-acetylglucosamine transferase (EC 2.4.1.227), encoded by k79_32_5.